Fatty acid biosynthesis in Yarrowia lipolytica
Subsystem of v4.1.2 (Halion1/dFBA-Y.lipo), a genome-scale metabolic model of Yarrowia lipolytica. It holds 32 reactions and 15 genes.

1. acetyl-Coa carboxylase (y000108), EC 6.3.4.14, 6.4.1.2
   acetyl-CoA + ATP + bicarbonate → ADP + H+ + phosphate + malonyl-CoA  (mitochondrion)
   Genes: YALI0C11407g
   Evidence: PMID 14761959
   KEGG R00742
   Note: Reaction included due to bidirectional BLAST with S. cerevisiae gene, added by getModelFromHomology

2. malonyl-CoA-ACP transacylase (y000721), EC 2.3.1.39
   ACP1 + malonyl-CoA ⇌ carboxyacetyl-ACP + CoA  (mitochondrion)
   Genes: (YALI0F30679g and YALI0A19096g and YALI0C19624g and YALI0D14850g) or (YALI0D24629g and YALI0F29975g and YALI0E18590g)
   Evidence: PMID 15387819
   KEGG R01626
   Note: Reaction curated in iYali4.0

3. B-ketoacyl-ACP synthase (acetoacetyl-ACP) (y002142), EC 2.3.1.41
   acetyl-ACP + carboxyacetyl-ACP + H+ → CO2 + ACP1 + acetoacetyl-ACP  (mitochondrion)
   Genes: (YALI0F30679g and YALI0D14850g) or (YALI0F30679g and YALI0D24629g)
   Evidence: PMID 8412701
   Note: Reaction included due to orthology and bidirectional BLAST with S. cerevisiae gene, added by getModelFromHomology, manual curated grRules

4. 3-oxoacyl-ACP reductase (3-hydroxybutanoyl-ACP) (y002145), EC 1.1.1.100
   H+ + NADPH + acetoacetyl-ACP → NADP(+) + 3-hydroxybutanoyl-ACP  (mitochondrion)
   Genes: YALI0C19965g or YALI0D05929g or YALI0F29975g
   Evidence: PMID 9388293
   Note: Reaction included due to orthology with S. cerevisiae gene, added by getModelFromHomology

5. B-ketoacyl-ACP synthase (3-oxo-hexanoyl-ACP) (y002143), EC 2.3.1.41
   carboxyacetyl-ACP + H+ + butanoyl-ACP → CO2 + ACP1 + 3-oxo-hexanoyl-ACP  (mitochondrion)
   Genes: (YALI0F30679g and YALI0D14850g) or (YALI0F30679g and YALI0D24629g)
   Evidence: PMID 8412701
   Note: Reaction included due to orthology and bidirectional BLAST with S. cerevisiae gene, added by getModelFromHomology, manual curated grRules

6. 3-oxoacyl-ACP reductase (3-hydroxyhexanoyl-ACP) (y002146), EC 1.1.1.100
   H+ + NADPH + 3-oxo-hexanoyl-ACP → NADP(+) + 3-hydroxyhexanoyl-ACP  (mitochondrion)
   Genes: YALI0C19965g or YALI0D05929g or YALI0F29975g
   Evidence: PMID 9388293
   Note: Reaction included due to orthology with S. cerevisiae gene, added by getModelFromHomology

7. B-ketoacyl-ACP synthase (3-oxo-octanoyl-ACP) (y002144), EC 2.3.1.41
   carboxyacetyl-ACP + H+ + hexanoyl-ACP → CO2 + ACP1 + 3-oxo-octanoyl-ACP  (mitochondrion)
   Genes: (YALI0F30679g and YALI0D14850g) or (YALI0F30679g and YALI0D24629g)
   Evidence: PMID 8412701
   Note: Reaction included due to orthology and bidirectional BLAST with S. cerevisiae gene, added by getModelFromHomology, manual curated grRules

8. 3-oxoacyl-ACP reductase (3-hydroxyoctanoyl-ACP) (y002147), EC 1.1.1.100
   H+ + NADPH + 3-oxo-octanoyl-ACP → NADP(+) + 3-hydroxyoctanoyl-ACP  (mitochondrion)
   Genes: YALI0C19965g or YALI0D05929g or YALI0F29975g
   Evidence: PMID 9388293
   Note: Reaction included due to orthology with S. cerevisiae gene, added by getModelFromHomology

9. acetyl-CoA carboxylase, reaction (y000109), EC 6.3.4.14
   acetyl-CoA + ATP + bicarbonate → ADP + H+ + malonyl-CoA + phosphate  (cytoplasm)
   Genes: YALI0E30591g and YALI0C11407g
   KEGG R00742
   Note: Reaction included due to orthology and bidirectional BLAST with S. cerevisiae gene, added by getModelFromHomology

10. fatty-acyl-CoA synthase (n-C16:0CoA) (y002140), EC 2.3.1.86
   acetyl-CoA + 21 H+ + 7 malonyl-CoA + 14 NADPH → 7 CO2 + 7 CoA + 7 H2O + 14 NADP(+) + palmitoyl-CoA  (cytoplasm)
   Genes: YALI0B15059g and YALI0B19382g
   Evidence: PMID 22345606
   Note: Reaction included due to orthology and bidirectional BLAST with S. cerevisiae gene, added by getModelFromHomology

11. fatty-acyl-CoA synthase (n-C18:0CoA) (y002141), EC 2.3.1.86
   acetyl-CoA + 24 H+ + 8 malonyl-CoA + 16 NADPH → 8 CO2 + 8 CoA + 8 H2O + 16 NADP(+) + stearoyl-CoA  (cytoplasm)
   Genes: YALI0B15059g and YALI0B19382g
   Evidence: PMID 22345606
   Note: Reaction included due to orthology and bidirectional BLAST with S. cerevisiae gene, added by getModelFromHomology

12. fatty-acid--CoA ligase (decanoate) (y000399), EC 6.2.1.3
   ATP + CoA + decanoate ⇌ AMP + decanoyl-CoA + diphosphate  (peroxisome)
   Genes: YALI0E16016g
   Note: Reaction included due to orthology with S. cerevisiae gene

13. fatty-acid--CoA ligase (dodecanoate) (y000400), EC 6.2.1.3
   ATP + CoA + laurate ⇌ AMP + lauroyl-CoA + diphosphate  (peroxisome)
   Genes: YALI0E16016g
   Note: Reaction included due to orthology with S. cerevisiae gene

14. fatty-acid--CoA ligase (hexadecanoate) (y000402), EC 6.2.1.3
   ATP + CoA + palmitate ⇌ AMP + palmitoyl-CoA + diphosphate  (peroxisome)
   Genes: YALI0E16016g
   KEGG R01280
   Note: Reaction included due to orthology with S. cerevisiae gene

15. fatty-acid--CoA ligase (octanoate) (y000410), EC 6.2.1.3
   ATP + CoA + octanoate ⇌ AMP + octanoyl-CoA + diphosphate  (peroxisome)
   Genes: YALI0E16016g
   Note: Reaction included due to orthology with S. cerevisiae gene

16. fatty-acid--CoA ligase (tetradecanoate) (y000412), EC 6.2.1.3
   ATP + CoA + myristate ⇌ AMP + myristoyl-CoA + diphosphate  (peroxisome)
   Genes: YALI0E16016g
   Note: Reaction included due to orthology with S. cerevisiae gene

17. fatty-acid--CoA ligase (dodecanoate), ER membrane (y002194), EC 6.2.1.3
   CoA + ATP + laurate ⇌ lauroyl-CoA + AMP + diphosphate  (endoplasmic reticulum membrane)
   Genes: YALI0D17864g
   Evidence: PMID 22345606
   Note: Reaction included due to orthology and bidirectional BLAST with S. cerevisiae gene, added by getModelFromHomology

18. fatty-acid--CoA ligase (tetradecanoate), ER membrane (y002195), EC 6.2.1.3
   CoA + ATP + myristate ⇌ myristoyl-CoA + AMP + diphosphate  (endoplasmic reticulum membrane)
   Genes: YALI0D17864g
   Evidence: PMID 22345606
   Note: Reaction included due to orthology and bidirectional BLAST with S. cerevisiae gene, added by getModelFromHomology

19. fatty-acid--CoA ligase (hexadecanoate), ER membrane (y002196), EC 6.2.1.3
   CoA + ATP + palmitate ⇌ palmitoyl-CoA + AMP + diphosphate  (endoplasmic reticulum membrane)
   Genes: YALI0D17864g
   Evidence: PMID 22345606
   Note: Reaction included due to orthology and bidirectional BLAST with S. cerevisiae gene, added by getModelFromHomology

20. fatty-acid--CoA ligase (hexadecenoate), ER membrane (y002197), EC 6.2.1.3
   CoA + ATP + palmitoleate ⇌ palmitoleoyl-CoA + AMP + diphosphate  (endoplasmic reticulum membrane)
   Genes: YALI0D17864g
   Evidence: PMID 22345606
   Note: Reaction included due to orthology and bidirectional BLAST with S. cerevisiae gene, added by getModelFromHomology

21. fatty-acid--CoA ligase (octadecanoate), ER membrane (y002198), EC 6.2.1.3
   CoA + ATP + stearate ⇌ stearoyl-CoA + AMP + diphosphate  (endoplasmic reticulum membrane)
   Genes: YALI0D17864g
   Evidence: PMID 22345606
   Note: Reaction included due to orthology and bidirectional BLAST with S. cerevisiae gene, added by getModelFromHomology

22. fatty-acid--CoA ligase (octadecenoate), ER membrane (y002199), EC 6.2.1.3
   CoA + ATP + oleate ⇌ oleoyl-CoA + AMP + diphosphate  (endoplasmic reticulum membrane)
   Genes: YALI0D17864g
   Evidence: PMID 22345606
   Note: Reaction included due to orthology and bidirectional BLAST with S. cerevisiae gene, added by getModelFromHomology

23. fatty-acid--CoA ligase (dodecanoate), lipid particle (y002200), EC 6.2.1.3
   CoA + ATP + laurate ⇌ diphosphate + AMP + lauroyl-CoA  (lipid particle)
   Genes: YALI0D17864g
   Evidence: PMID 22345606
   Note: Reaction included due to orthology and bidirectional BLAST with S. cerevisiae gene, added by getModelFromHomology

24. fatty-acid--CoA ligase (tetradecanoate), lipid particle (y002201), EC 6.2.1.3
   CoA + ATP + myristate ⇌ diphosphate + AMP + myristoyl-CoA  (lipid particle)
   Genes: YALI0D17864g
   Evidence: PMID 22345606
   Note: Reaction included due to orthology and bidirectional BLAST with S. cerevisiae gene, added by getModelFromHomology

25. fatty-acid--CoA ligase (hexadecanoate), lipid particle (y002202), EC 6.2.1.3
   CoA + ATP + palmitate ⇌ diphosphate + AMP + palmitoyl-CoA  (lipid particle)
   Genes: YALI0D17864g
   Evidence: PMID 22345606
   Note: Reaction included due to orthology and bidirectional BLAST with S. cerevisiae gene, added by getModelFromHomology

26. fatty-acid--CoA ligase (hexadecenoate), lipid particle (y002203), EC 6.2.1.3
   CoA + ATP + palmitoleate ⇌ diphosphate + AMP + palmitoleoyl-CoA  (lipid particle)
   Genes: YALI0D17864g
   Evidence: PMID 22345606
   Note: Reaction included due to orthology and bidirectional BLAST with S. cerevisiae gene, added by getModelFromHomology

27. fatty-acid--CoA ligase (octadecanoate), lipid particle (y002204), EC 6.2.1.3
   CoA + ATP + stearate ⇌ diphosphate + AMP + stearoyl-CoA  (lipid particle)
   Genes: YALI0D17864g
   Evidence: PMID 22345606
   Note: Reaction included due to orthology and bidirectional BLAST with S. cerevisiae gene, added by getModelFromHomology

28. fatty-acid--CoA ligase (octadecenoate), lipid particle (y002205), EC 6.2.1.3
   CoA + ATP + oleate ⇌ diphosphate + AMP + oleoyl-CoA  (lipid particle)
   Genes: YALI0D17864g
   Evidence: PMID 22345606
   Note: Reaction included due to orthology and bidirectional BLAST with S. cerevisiae gene, added by getModelFromHomology

29. fatty-acid--CoA ligase (arachidate), cell envelope (y002209), EC 6.2.1.3
   ATP + CoA + arachidate ⇌ AMP + diphosphate + icosanoyl-CoA  (cell envelope)
   Genes: YALI0D17864g
   Evidence: PMID 22345606
   Note: Reaction included due to orthology and bidirectional BLAST with S. cerevisiae gene, added by getModelFromHomology

30. fatty-acid--CoA ligase (behenate), cell envelope (y002210), EC 6.2.1.3
   ATP + CoA + behenate ⇌ AMP + diphosphate + docosanoyl-CoA  (cell envelope)
   Genes: YALI0D17864g
   Evidence: PMID 22345606
   Note: Reaction included due to orthology and bidirectional BLAST with S. cerevisiae gene, added by getModelFromHomology

31. fatty-acid--CoA ligase (lignoceric acid), cell envelope (y002211), EC 6.2.1.3
   ATP + CoA + lignoceric acid ⇌ AMP + diphosphate + tetracosanoyl-CoA  (cell envelope)
   Genes: YALI0D17864g
   Evidence: PMID 22345606
   Note: Reaction included due to orthology and bidirectional BLAST with S. cerevisiae gene, added by getModelFromHomology

32. fatty-acid--CoA ligase (cerotic acid), cell envelope (y002212), EC 6.2.1.3
   ATP + CoA + cerotic acid ⇌ AMP + diphosphate + hexacosanoyl-CoA  (cell envelope)
   Genes: YALI0D17864g
   Evidence: PMID 22345606
   Note: Reaction included due to orthology and bidirectional BLAST with S. cerevisiae gene, added by getModelFromHomology